coenzyme A biosynthesis I (prokaryotic) in an organism or community that the file does not name
Subsystem of GCA_900475675.1 (dienerlab/2026_strain_course), a genome-scale metabolic model of an organism or community that the file does not name. It holds 5 reactions and 3 genes.

- CTP + L-Cysteine + 4-phosphopantothenate → PPi + 2 H+ + CMP + (R)-4'-Phosphopantothenoyl-L-cysteine in the cytosol. (R)-4'-Phosphopantothenate:L-cysteine ligase (EC 6.3.2.5), no gene assigned.
- H+ + (R)-4'-Phosphopantothenoyl-L-cysteine → CO2 + Phosphopantetheine in the cytosol. N-[(R)-4'-Phosphopantothenoyl]-L-cysteine carboxy-lyase (EC 4.1.1.36), encoded by LS483403_1_832.
- ATP + Phosphopantetheine ⇌ PPi + Dephospho-CoA in the cytosol. ATP:pantetheine-4'-phosphate adenylyltransferase (EC 2.7.7.3), encoded by LS483403_1_406.
- ATP + Dephospho-CoA → H+ + ADP + CoA in the cytosol. ATP:dephospho-CoA 3'-phosphotransferase (EC 2.7.1.24), encoded by LS483403_1_1271.
- ATP + L-Cysteine + 4-phosphopantothenate → PPi + 2 H+ + AMP + (R)-4'-Phosphopantothenoyl-L-cysteine in the cytosol. (R)-4'-Phosphopantothenate:L-cysteine ligase (EC 6.3.2.5), no gene assigned.